AGORA2 Shigella flexneri K 304, a genome-scale metabolic model of Shigella flexneri K 304: subsystems with one or two reactions

Carbon fixation pathways in prokaryotes
- 3-hydroxypropanoyl-CoA(4-) <=> Water + acryloyl-CoA(4-) in the cytosol. 3-Hydroxypropionyl-CoA hydro-lyase, encoded by SFK304_RS22165 or SFK304_RS15180.

Beta-alanine metabolism
- 4-Aminobutanal + Water + Nicotinamide adenine dinucleotide => 4-Aminobutanoate + 2 proton + Nicotinamide adenine dinucleotide - reduced in the cytosol. Aminobutyraldehyde Dehydrogenase (EC 1.2.1.-, 1.2.1.19, 1.2.1.3), encoded by SFK304_RS11630.
- L-aspartate + proton => beta-alanine + Carbon dioxide in the cytosol. Aspartate 1-Decarboxylase (EC 4.1.1.11, 4.1.1.15), encoded by 766149.3.242.peg.

Aminobenzoate degradation
- Benzamide + Water => benzoate + Ammonium in the cytosol. Acylamide aminohydrolase (EC 3.5.1.4), encoded by SFK304_RS01900.

Transport, extracellular
- Benzamide [extracellular space] <=> Benzamide [periplasm]. Benzamide diffusion extracellular to periplasm, no gene assigned.

Biosynthesis of siderophore group nonribosomal peptides
- Water + Isochorismate => 2,3-Dihydro-2,3-dihydroxybenzoate + Pyruvate in the cytosol. isochorismatase (EC 3.3.2.1), encoded by SFK304_RS03240.
- 2,3-Dihydro-2,3-dihydroxybenzoate + Nicotinamide adenine dinucleotide <=> 2,3-Dihydroxybenzoate + proton + Nicotinamide adenine dinucleotide - reduced in the cytosol. 2,3-dihydro-2,3-dihydroxybenzoate dehydrogenase (EC 1.3.1.28), encoded by SFK304_RS03245.

Nucleotide sugar metabolism
- dTTP + D-Glucose 1-phosphate + proton => dTDP-glucose(2-) + Diphosphate in the cytosol. Glucose-1-Phosphate Thymidylyltransferase (EC 2.7.7.24), encoded by SFK304_RS13205 or SFK304_RS21975.
- dTDP-glucose(2-) => dTDP-4-dehydro-6-deoxy-alpha-D-glucose(2-) + Water in the cytosol. DTDPglucose 4, 6-Dehydratase (EC 4.2.1.46), encoded by SFK304_RS21980.

Heparan sulfate degradation
- Water + Lactulose => D-Fructose + D-Galactose in the cytosol. B-galactosidase (Lactulose), encoded by 766149.3.3865_12.peg.

tRNA Charging
- L-Glutamyl-tRNA(Glu) + proton + Nicotinamide adenine dinucleotide phosphate - reduced => L-Glutamate 1-semialdehyde + Nicotinamide adenine dinucleotide phosphate + tRNA (Glu) in the cytosol. glutamyl-tRNA reductase (EC 1.2.1.70), encoded by SFK304_RS08050.
- ATP + L-glutamate + tRNA (Glu) => AMP + L-Glutamyl-tRNA(Glu) + Diphosphate in the cytosol. Glutamyl-tRNA synthetase (EC 6.1.1.17), encoded by SFK304_RS15425.

Miscellaneous
- Carbon dioxide + Water <=> proton + Bicarbonate in the cytosol. Carboxylic Acid Dissociation (EC 4.2.1.1), encoded by SFK304_RS01195.

Squalene and cholesterol synthesis
- Isopentenyl diphosphate <=> Dimethylallyl diphosphate in the cytosol. Isopentenyl-Diphosphate D-Isomerase (EC 5.3.3.2), encoded by SFK304_RS17745.

Oxidative phosphorylation
- Water + Diphosphate => proton + 2 hydrogenphosphate in the cytosol. Inorganic Diphosphatase (EC 3.6.1.1), encoded by SFK304_RS25695.

Lipoate metabolism
- ATP + Lipoate <=> lipoyl-AMP(1-) + Diphosphate in the cytosol. RE1944 (EC 2.3.1.65), encoded by SFK304_RS00455 or SFK304_RS00450 or SFK304_RS00460.

Selenoamino acid metabolism
- ATP + Water + Selenide => AMP + hydrogenphosphate + Selenophosphate in the cytosol. Selenophosphate Synthase (EC 2.7.9.3), encoded by SFK304_RS09905.

Unassigned
- Isocitrate + Nicotinamide adenine dinucleotide phosphate <=> oxalatosuccinate(3-) + proton + Nicotinamide adenine dinucleotide phosphate - reduced in the cytosol. Isocitrate:NADP+ Oxidoreductase (Decarboxylating) Ec:1.1.1.42, encoded by SFK304_RS07720.
- oxalatosuccinate(3-) + proton => 2-Oxoglutarate + Carbon dioxide in the cytosol. Oxalosuccinate:NADP+ Oxidoreductase (Decarboxylating) Ec:1.1.1.42, encoded by SFK304_RS07720.